Lactobacillus brevis strain BM-LB13908 (Tjmoutinho/Lactobacillus): Vitamin B6 metabolism
Organism: Levilactobacillus brevis
5 reactions and 3 genes.
The model file names no subsystems; reactions are grouped by the subsystem or pathway that their identifiers have in BiGG, VMH, KEGG or MetaCyc, so a group may be only a fragment of its pathway.

1. D-erythrose 4-phosphate:NAD+ oxidoreductase (rxn01331_c), EC 1.2.1.72
   H2O + NAD + D-Erythrose4-phosphate => NADH + 2 H+ + 4-Phosphoerythronate  (cytosol)
   Genes: 1580__SBML_DOTASBML_DOT__peg_._867 or 1580__SBML_DOTASBML_DOT__peg_._883

2. ATP:pyridoxal 5'-phosphotransferase (rxn00124_c), EC 2.7.1.35
   ATP + Pyridoxal <=> ADP + Pyridoxal phosphate + H+  (cytosol)
   Genes: 1580__SBML_DOTASBML_DOT__peg_._2353

3. ATP:pyridoxine 5'-phosphotransferase (rxn01396_c), EC 2.7.1.-, 2.7.1.35
   ATP + Pyridoxol <=> ADP + H+ + Pyridoxine phosphate  (cytosol)
   Genes: 1580__SBML_DOTASBML_DOT__peg_._2353

4. ATP:pyridoxal 5'-phosphotransferase (rxn01807_c), EC 2.7.1.35
   ATP + PM <=> ADP + H+ + Pyridoxamine phosphate  (cytosol)
   Genes: 1580__SBML_DOTASBML_DOT__peg_._2353

5. Pyridoxal 5-phosphate synthase (rxn05144_c)
   L-Glutamine + Glyceraldehyde3-phosphate + D-Ribulose5-phosphate => 3 H2O + Phosphate + Pyridoxal phosphate + L-Glutamate + H+  (cytosol)